# Starch and sucrose metabolism - Helicobacter pylori PeCan4
KEGG pathway hpc00500
Organism: Helicobacter pylori PeCan4 (Prokaryotes > Bacteria > Campylobacterota > Helicobacter)
Projected from a reference pathway through KEGG orthologs, so not all of it need apply to this organism.
Class: Metabolism > Carbohydrate metabolism

Reactions:
- D-Glucose 1-phosphate => UDP-glucose. UTP + D-Glucose 1-phosphate <=> Diphosphate + UDP-glucose (R00289, EC 2.7.7.9). Catalysed by UTP--glucose-1-phosphate uridylyltransferase: HPPC_03560.
- D-Glucose 1-phosphate <=> D-Glucose 6-phosphate (R08639, EC 5.4.2.2). Catalysed by phosphomannomutase / phosphoglucomutase: HPPC_06270.
- D-Glucose => D-Glucose 6-phosphate. ATP + D-Glucose <=> ADP + D-Glucose 6-phosphate (R00299, EC 2.7.1.2). Catalysed by glucokinase: glk (HPPC_05355).
- D-Glucose 6-phosphate <=> D-Fructose 6-phosphate (R00771, EC 5.3.1.9). Catalysed by glucose-6-phosphate isomerase: pgi (HPPC_05680).

Compounds on the reference map, across all species:
UDP-glucose; D-Glucose; D-Fructose 6-phosphate; Sucrose; D-Glucose 6-phosphate; D-Fructose; D-Glucose 1-phosphate; Cellobiose; Maltose; Isomaltose; Starch; Dextran; GDP-glucose; ADP-glucose; CDP-glucose; beta-D-Glucose 1-phosphate; alpha,alpha'-Trehalose 6-phosphate; Amylose; Dextrin; Cellulose; beta-D-Glucoside; 1,3-beta-D-Glucan; Cyclomaltodextrin; alpha,alpha-Trehalose; alpha-D-Glucose 1,6-bisphosphate; Levanbiose; Cellodextrin; Maltodextrin; Sucrose 6'-phosphate; Maltose 6'-phosphate; (2,1-beta-D-Fructosyl)n; 6-Phospho-beta-D-glucosyl-(1,4)-D-glucose; 3-Ketosucrose; Levan; 1-alpha-D-[(1->4)-alpha-D-Glucosyl](n-1)-alpha-D-glucopyranoside; Sucrose 6-phosphate; alpha-Maltose 1-phosphate

Related pathways:
- Glycolysis / Gluconeogenesis; Mycolic acid biosynthesis; Amino sugar and nucleotide sugar metabolism
